One subsystem of YL2 (AGStecher/OMM12-Resource), a genome-scale metabolic model of Bifidobacterium animalis: 33 reactions and 4 genes.

1. Butanoate:CoA ligase (AMP-forming), EC 6.2.1.2, 6.2.1.3
   ATP + CoA + Butyrate -> H+ + AMP + PPi + Butyryl-CoA  (cytosol)
   Genes: QQQ90106_1 or QQQ90218_1 or QQQ90768_1 or QQQ90980_1

2. Palmitate:CoA ligase (AMP-forming), EC 6.2.1.2, 6.2.1.3
   ATP + CoA + Palmitate -> H+ + AMP + PPi + Palmitoyl-CoA  (cytosol)
   Genes: QQQ90106_1 or QQQ90218_1 or QQQ90768_1 or QQQ90980_1

3. FACOAL140(ISO), EC 6.2.1.2, 6.2.1.3
   ATP + CoA + fa1 -> AMP + PPi + fa1coa  (cytosol)
   Genes: QQQ90106_1 or QQQ90218_1 or QQQ90768_1 or QQQ90980_1

4. FACOAL150(anteiso), EC 6.2.1.2, 6.2.1.3
   ATP + CoA + fa4 -> AMP + PPi + fa4coa  (cytosol)
   Genes: QQQ90106_1 or QQQ90218_1 or QQQ90768_1 or QQQ90980_1

5. FACOAL150(ISO), EC 6.2.1.2, 6.2.1.3
   ATP + CoA + fa3 -> AMP + PPi + fa3coa  (cytosol)
   Genes: QQQ90106_1 or QQQ90218_1 or QQQ90768_1 or QQQ90980_1

6. FACOAL160(ISO), EC 6.2.1.2, 6.2.1.3
   ATP + CoA + fa6 -> AMP + PPi + fa6coa  (cytosol)
   Genes: QQQ90106_1 or QQQ90218_1 or QQQ90768_1 or QQQ90980_1

7. FACOAL170(anteiso), EC 6.2.1.2, 6.2.1.3
   ATP + CoA + fa12 -> AMP + PPi + fa12coa  (cytosol)
   Genes: QQQ90106_1 or QQQ90218_1 or QQQ90768_1 or QQQ90980_1

8. FACOAL170(ISO), EC 6.2.1.2, 6.2.1.3
   ATP + CoA + fa11 -> AMP + PPi + fa11coa  (cytosol)
   Genes: QQQ90106_1 or QQQ90218_1 or QQQ90768_1 or QQQ90980_1

9. acyl-coenzyme A ligase, EC 6.2.1.2, 6.2.1.3
   ATP + CoA + Myristic acid -> H+ + AMP + PPi + Myristoyl-CoA  (cytosol)
   Genes: QQQ90106_1 or QQQ90218_1 or QQQ90768_1 or QQQ90980_1

10. fatty-acid-CoA ligase (decanoate transport via vectoral Co-A coupling), EC 6.2.1.2, 6.2.1.3
   ATP [cytosol] + CoA [cytosol] + H+ [extracellular space] + Decanoate [extracellular space] -> 2 H+ [cytosol] + AMP [cytosol] + PPi [cytosol] + Decanoyl-CoA [cytosol]
   Genes: QQQ90106_1 or QQQ90218_1 or QQQ90768_1 or QQQ90980_1

11. fatty-acid-CoA ligase (dodecanoate transport via vectoral Co-A coupling), EC 6.2.1.2, 6.2.1.3
   ATP [cytosol] + CoA [cytosol] + H+ [extracellular space] + ddca [extracellular space] -> 2 H+ [cytosol] + AMP [cytosol] + PPi [cytosol] + Lauroyl-CoA [cytosol]
   Genes: QQQ90106_1 or QQQ90218_1 or QQQ90768_1 or QQQ90980_1

12. fatty-acid-CoA ligase (tetradecanoate transport via vectoral Co-A coupling), EC 6.2.1.2, 6.2.1.3
   ATP [cytosol] + CoA [cytosol] + H+ [extracellular space] + Myristic acid [extracellular space] -> 2 H+ [cytosol] + AMP [cytosol] + PPi [cytosol] + Myristoyl-CoA [cytosol]
   Genes: QQQ90106_1 or QQQ90218_1 or QQQ90768_1 or QQQ90980_1

13. fatty-acid-CoA ligase (tetradecenoate transport via vectoral Co-A coupling), EC 6.2.1.2, 6.2.1.3
   ATP [cytosol] + CoA [cytosol] + H+ [extracellular space] + tetradecenoate [extracellular space] -> H+ [cytosol] + AMP [cytosol] + PPi [cytosol] + Tetradecenoyl-CoA [cytosol]
   Genes: QQQ90106_1 or QQQ90218_1 or QQQ90768_1 or QQQ90980_1

14. fatty-acid-CoA ligase (hexadecanoate transport via vectoral Co-A coupling), EC 6.2.1.2, 6.2.1.3
   ATP [cytosol] + CoA [cytosol] + H+ [extracellular space] + Palmitate [extracellular space] -> 2 H+ [cytosol] + AMP [cytosol] + PPi [cytosol] + Palmitoyl-CoA [cytosol]
   Genes: QQQ90106_1 or QQQ90218_1 or QQQ90768_1 or QQQ90980_1

15. fatty-acid-CoA ligase (hexadecenoate transport via vectoral Co-A coupling), EC 6.2.1.2, 6.2.1.3
   ATP [cytosol] + CoA [cytosol] + H+ [extracellular space] + hexadecenoate [extracellular space] -> H+ [cytosol] + AMP [cytosol] + PPi [cytosol] + Hexadecenoyl-CoA [cytosol]
   Genes: QQQ90106_1 or QQQ90218_1 or QQQ90768_1 or QQQ90980_1

16. fatty-acid-CoA ligase (octadecanoate transport via vectoral Co-A coupling), EC 6.2.1.2, 6.2.1.3
   ATP [cytosol] + CoA [cytosol] + H+ [extracellular space] + ocdca [extracellular space] -> 2 H+ [cytosol] + AMP [cytosol] + PPi [cytosol] + strcoa [cytosol]
   Genes: QQQ90106_1 or QQQ90218_1 or QQQ90768_1 or QQQ90980_1

17. fatty-acid-CoA ligase (octadecenoate transport via vectoral Co-A coupling), EC 6.2.1.2, 6.2.1.3
   ATP [cytosol] + CoA [cytosol] + H+ [extracellular space] + octadecenoate [extracellular space] -> H+ [cytosol] + AMP [cytosol] + PPi [cytosol] + Octadecenoyl-CoA [cytosol]
   Genes: QQQ90106_1 or QQQ90218_1 or QQQ90768_1 or QQQ90980_1

18. fatty-acid-CoA ligase (hexanoate transport via vectoral Co-A coupling), EC 6.2.1.2, 6.2.1.3
   ATP [cytosol] + CoA [cytosol] + H+ [extracellular space] + Hexanoate [extracellular space] -> 2 H+ [cytosol] + AMP [cytosol] + PPi [cytosol] + Hexanoyl-CoA [cytosol]
   Genes: QQQ90106_1 or QQQ90218_1 or QQQ90768_1 or QQQ90980_1

19. fatty-acid-CoA ligase (octanoate transport via vectoral Co-A coupling), EC 6.2.1.2, 6.2.1.3
   ATP [cytosol] + CoA [cytosol] + H+ [extracellular space] + octanoate [extracellular space] -> 2 H+ [cytosol] + AMP [cytosol] + PPi [cytosol] + Octanoyl-CoA [cytosol]
   Genes: QQQ90106_1 or QQQ90218_1 or QQQ90768_1 or QQQ90980_1

20. octanoyl-CoA ligase, EC 6.2.1.2, 6.2.1.3
   ATP + CoA + octanoate -> H+ + AMP + PPi + Octanoyl-CoA  (cytosol)
   Genes: QQQ90106_1 or QQQ90218_1 or QQQ90768_1 or QQQ90980_1

21. fatty-acid--CoA ligase (octadecynoate), EC 6.2.1.2, 6.2.1.3
   ATP + CoA + octadecynoate -> AMP + PPi + Octadecynoyl-CoA  (cytosol)
   Genes: QQQ90106_1 or QQQ90218_1 or QQQ90768_1 or QQQ90980_1

22. acyl-coenzyme A ligase, EC 6.2.1.2, 6.2.1.3
   ATP + CoA + ocdca -> H+ + AMP + PPi + strcoa  (cytosol)
   Genes: QQQ90106_1 or QQQ90218_1 or QQQ90768_1 or QQQ90980_1

23. acyl-coenzyme A ligase, EC 6.2.1.2, 6.2.1.3
   ATP + CoA + ddca -> H+ + AMP + PPi + Lauroyl-CoA  (cytosol)
   Genes: QQQ90106_1 or QQQ90218_1 or QQQ90768_1 or QQQ90980_1

24. fatty-acid--CoA ligase (decanoate), peroxisomal, EC 6.2.1.2, 6.2.1.3
   ATP + CoA + Decanoate -> H+ + AMP + PPi + Decanoyl-CoA  (cytosol)
   Genes: QQQ90106_1 or QQQ90218_1 or QQQ90768_1 or QQQ90980_1

25. fatty-acid--CoA ligase (Iso-C16:1), EC 6.2.1.2, 6.2.1.3
   ATP + CoA + Fatty acid (Iso-C16:1) <-> H+ + AMP + PPi + Iso-C16:1 CoA  (cytosol)
   Genes: QQQ90106_1 or QQQ90218_1 or QQQ90768_1 or QQQ90980_1

26. fatty-acid--CoA ligase (anteiso-C17:1), EC 6.2.1.2, 6.2.1.3
   ATP + CoA + Fatty acid (Anteiso-C17:1) <-> H+ + AMP + PPi + Anteiso-C17:1 CoA  (cytosol)
   Genes: QQQ90106_1 or QQQ90218_1 or QQQ90768_1 or QQQ90980_1

27. fatty-acid--CoA ligase (Iso-C17:1), EC 6.2.1.2, 6.2.1.3
   ATP + CoA + Fatty acid (Iso-C17:1) <-> H+ + AMP + PPi + Iso-C17:1 CoA  (cytosol)
   Genes: QQQ90106_1 or QQQ90218_1 or QQQ90768_1 or QQQ90980_1

28. fatty-acid--CoA ligase (Iso-C14:0), EC 6.2.1.2, 6.2.1.3
   ATP + CoA + fa1 -> AMP + PPi + Iso-C14:0 CoA  (cytosol)
   Genes: QQQ90106_1 or QQQ90218_1 or QQQ90768_1 or QQQ90980_1

29. fatty-acid--CoA ligase (anteiso-C15:0), EC 6.2.1.2, 6.2.1.3
   ATP + CoA + fa4 -> AMP + PPi + Anteiso-C15:0 CoA  (cytosol)
   Genes: QQQ90106_1 or QQQ90218_1 or QQQ90768_1 or QQQ90980_1

30. fatty-acid--CoA ligase (Iso-C15:0), EC 6.2.1.2, 6.2.1.3
   ATP + CoA + fa3 -> AMP + PPi + Iso-C15:0 CoA  (cytosol)
   Genes: QQQ90106_1 or QQQ90218_1 or QQQ90768_1 or QQQ90980_1

31. fatty-acid--CoA ligase (Iso-C16:0), EC 6.2.1.2, 6.2.1.3
   ATP + CoA + fa6 -> AMP + PPi + Iso-C16:0 CoA  (cytosol)
   Genes: QQQ90106_1 or QQQ90218_1 or QQQ90768_1 or QQQ90980_1

32. fatty-acid--CoA ligase (Iso-C17:0), EC 6.2.1.2, 6.2.1.3
   ATP + CoA + fa11 -> AMP + PPi + Iso-C17:0 CoA  (cytosol)
   Genes: QQQ90106_1 or QQQ90218_1 or QQQ90768_1 or QQQ90980_1

33. acyl coa transferase (c18:1(c9)), EC 6.2.1.2, 6.2.1.3
   ATP + CoA + Oleate -> H+ + AMP + PPi + cis-octadec-9-enoyl-coa  (cytosol)
   Genes: QQQ90106_1 or QQQ90218_1 or QQQ90768_1 or QQQ90980_1

Subsystem: icosapentaenoate biosynthesis III (8-desaturase, mammals)